modelPP_galactosidase (edkerk/pcSecYeastSpecies): Reactions with no subsystem (part 39 of 115)
Organism: Komagataella phaffii GS115
18090 reactions and 849 genes.

7877. r_PAS_chr1-4_0212_subunit_degradation
   661 H2O + 661 ATP + PAS_chr1-4_0212_subunit => 661 H+ + 661 Phosphate + 19 L-Glutamine + 47 L-Glutamate + 661 ADP + 16 L-Methionine + 28 L-Serine + 32 L-Alanine + 29 L-Aspartate + 31 Glycine + 31 L-Asparagine + 33 L-Arginine + 5 L-Tryptophan + 23 L-Phenylalanine + 43 L-Lysine + 14 L-Tyrosine + 25 L-Threonine + 5 L-Cysteine + 30 L-Leucine + 11 L-Histidine + 24 L-Valine + 29 L-Proline + 35 L-Isoleucine  (cytoplasm)

7878. r_PAS_chr1-4_0215_subunit_degradation
   767 H2O + 767 ATP + PAS_chr1-4_0215_subunit => 767 H+ + 767 Phosphate + 18 L-Glutamine + 33 L-Glutamate + 767 ADP + 12 L-Methionine + 47 L-Serine + 25 L-Alanine + 40 L-Aspartate + 25 Glycine + 39 L-Asparagine + 31 L-Arginine + 5 L-Tryptophan + 22 L-Phenylalanine + 52 L-Lysine + 23 L-Tyrosine + 33 L-Threonine + 5 L-Cysteine + 71 L-Leucine + 9 L-Histidine + 36 L-Valine + 21 L-Proline + 44 L-Isoleucine  (cytoplasm)

7879. r_PAS_chr1-4_0233_SP_degradation
   27 H2O + 27 ATP + PAS_chr1-4_0233_sp => 27 H+ + 27 Phosphate + L-Glutamine + 27 ADP + L-Methionine + 2 L-Serine + L-Alanine + 4 L-Aspartate + 5 L-Asparagine + L-Arginine + L-Tryptophan + L-Phenylalanine + L-Lysine + 2 L-Leucine + L-Proline  (cytoplasm)

7880. r_PAS_chr1-4_0243_subunit_degradation
   721 H2O + 721 ATP + PAS_chr1-4_0243_subunit => 721 H+ + 721 Phosphate + 15 L-Glutamine + 32 L-Glutamate + 721 ADP + 11 L-Methionine + 37 L-Serine + 55 L-Alanine + 32 L-Aspartate + 38 Glycine + 21 L-Asparagine + 34 L-Arginine + L-Tryptophan + 28 L-Phenylalanine + 31 L-Lysine + 17 L-Tyrosine + 26 L-Threonine + 3 L-Cysteine + 50 L-Leucine + 16 L-Histidine + 49 L-Valine + 27 L-Proline + 33 L-Isoleucine  (cytoplasm)

7881. r_PAS_chr1-4_0247_subunit_degradation
   475 H2O + 475 ATP + PAS_chr1-4_0247_subunit => 475 H+ + 475 Phosphate + 5 L-Glutamine + 28 L-Glutamate + 475 ADP + 9 L-Methionine + 19 L-Serine + 24 L-Alanine + 19 L-Aspartate + 27 Glycine + 19 L-Asparagine + 27 L-Arginine + 4 L-Tryptophan + 12 L-Phenylalanine + 27 L-Lysine + 4 L-Tyrosine + 21 L-Threonine + 7 L-Cysteine + 35 L-Leucine + 7 L-Histidine + 31 L-Valine + 21 L-Proline + 21 L-Isoleucine  (cytoplasm)

7882. r_PAS_chr1-4_0254_subunit_degradation
   492 H2O + 492 ATP + PAS_chr1-4_0254_subunit => 492 H+ + 492 Phosphate + 21 L-Glutamine + 40 L-Glutamate + 492 ADP + 5 L-Methionine + 36 L-Serine + 26 L-Alanine + 21 L-Aspartate + 21 Glycine + 11 L-Asparagine + 10 L-Arginine + L-Tryptophan + 11 L-Phenylalanine + 40 L-Lysine + 6 L-Tyrosine + 17 L-Threonine + L-Cysteine + 43 L-Leucine + 4 L-Histidine + 20 L-Valine + 25 L-Proline + 21 L-Isoleucine  (cytoplasm)

7883. r_PAS_chr1-4_0274_SP_degradation
   27 H2O + 27 ATP + PAS_chr1-4_0274_sp => 27 H+ + 27 Phosphate + L-Glutamate + 27 ADP + 2 L-Methionine + 3 L-Alanine + 3 Glycine + 3 L-Phenylalanine + L-Tyrosine + L-Cysteine + 2 L-Leucine + 2 L-Proline + 3 L-Isoleucine  (cytoplasm)

7884. r_PAS_chr1-4_0287_subunit_degradation
   938 H2O + 938 ATP + PAS_chr1-4_0287_subunit => 938 H+ + 938 Phosphate + 41 L-Glutamine + 70 L-Glutamate + 938 ADP + 13 L-Methionine + 56 L-Serine + 40 L-Alanine + 41 L-Aspartate + 34 Glycine + 43 L-Asparagine + 44 L-Arginine + 10 L-Tryptophan + 18 L-Phenylalanine + 78 L-Lysine + 27 L-Tyrosine + 30 L-Threonine + 17 L-Cysteine + 50 L-Leucine + 11 L-Histidine + 35 L-Valine + 22 L-Proline + 43 L-Isoleucine  (cytoplasm)

7885. r_PAS_chr1-4_0299_subunit_degradation
   739 H2O + 739 ATP + PAS_chr1-4_0299_subunit => 739 H+ + 739 Phosphate + 18 L-Glutamine + 31 L-Glutamate + 739 ADP + 6 L-Methionine + 42 L-Serine + 43 L-Alanine + 28 L-Aspartate + 39 Glycine + 16 L-Asparagine + 31 L-Arginine + 8 L-Tryptophan + 18 L-Phenylalanine + 35 L-Lysine + 21 L-Tyrosine + 48 L-Threonine + 3 L-Cysteine + 56 L-Leucine + 9 L-Histidine + 47 L-Valine + 35 L-Proline + 36 L-Isoleucine  (cytoplasm)

7886. r_PAS_chr1-4_0304_subunit_degradation
   522 H2O + 522 ATP + PAS_chr1-4_0304_subunit => 522 H+ + 522 Phosphate + 10 L-Glutamine + 23 L-Glutamate + 522 ADP + 4 L-Methionine + 26 L-Serine + 56 L-Alanine + 19 L-Aspartate + 40 Glycine + 20 L-Asparagine + 11 L-Arginine + L-Tryptophan + 13 L-Phenylalanine + 27 L-Lysine + 7 L-Tyrosine + 18 L-Threonine + 5 L-Cysteine + 33 L-Leucine + 8 L-Histidine + 36 L-Valine + 18 L-Proline + 28 L-Isoleucine  (cytoplasm)

7887. r_PAS_chr1-4_0313_subunit_degradation
   120 H2O + 120 ATP + PAS_chr1-4_0313_subunit => 120 H+ + 120 Phosphate + 3 L-Glutamine + 5 L-Glutamate + 120 ADP + 3 L-Methionine + 5 L-Serine + 8 L-Alanine + L-Aspartate + 9 Glycine + 5 L-Asparagine + 6 L-Arginine + 5 L-Tryptophan + 2 L-Phenylalanine + 5 L-Lysine + 7 L-Tyrosine + 5 L-Threonine + 4 L-Leucine + L-Histidine + 8 L-Valine + 5 L-Proline + 7 L-Isoleucine  (cytoplasm)

7888. r_PAS_chr1-4_0324_subunit_degradation
   1514 H2O + 1514 ATP + PAS_chr1-4_0324_subunit => 1514 H+ + 1514 Phosphate + 46 L-Glutamine + 64 L-Glutamate + 1514 ADP + 34 L-Methionine + 73 L-Serine + 54 L-Alanine + 74 L-Aspartate + 94 Glycine + 59 L-Asparagine + 68 L-Arginine + 10 L-Tryptophan + 48 L-Phenylalanine + 69 L-Lysine + 43 L-Tyrosine + 69 L-Threonine + 18 L-Cysteine + 101 L-Leucine + 28 L-Histidine + 84 L-Valine + 60 L-Proline + 70 L-Isoleucine  (cytoplasm)

7889. r_PAS_chr1-4_0325_SP_degradation
   27 H2O + 27 ATP + PAS_chr1-4_0325_sp => 27 H+ + 27 Phosphate + 4 L-Glutamate + 27 ADP + L-Methionine + 3 L-Serine + 2 L-Alanine + Glycine + 3 L-Asparagine + L-Phenylalanine + 2 L-Threonine + L-Leucine + 3 L-Proline  (cytoplasm)

7890. r_PAS_chr1-4_0359_subunit_degradation
   146 H2O + 146 ATP + PAS_chr1-4_0359_subunit => 146 H+ + 146 Phosphate + 5 L-Glutamine + 10 L-Glutamate + 146 ADP + 4 L-Methionine + 7 L-Serine + 2 L-Alanine + 10 L-Aspartate + 3 Glycine + 9 L-Asparagine + 8 L-Arginine + 4 L-Phenylalanine + 7 L-Lysine + 5 L-Tyrosine + 8 L-Threonine + 7 L-Cysteine + 9 L-Leucine + 2 L-Histidine + 5 L-Valine + 5 L-Proline + 4 L-Isoleucine  (cytoplasm)

7891. r_PAS_chr1-4_0371_subunit_degradation
   174 H2O + 174 ATP + PAS_chr1-4_0371_subunit => 174 H+ + 174 Phosphate + 5 L-Glutamine + 19 L-Glutamate + 174 ADP + 3 L-Methionine + 4 L-Serine + 9 L-Alanine + 5 L-Aspartate + 6 Glycine + 6 L-Asparagine + 5 L-Arginine + 3 L-Tryptophan + 4 L-Phenylalanine + 14 L-Lysine + 5 L-Tyrosine + 9 L-Threonine + 15 L-Leucine + L-Histidine + 5 L-Valine + 6 L-Proline + 11 L-Isoleucine  (cytoplasm)

7892. r_PAS_chr1-4_0381_SP_degradation
   27 H2O + 27 ATP + PAS_chr1-4_0381_sp => 27 H+ + 27 Phosphate + L-Glutamine + 2 L-Glutamate + 27 ADP + L-Methionine + 7 L-Serine + L-Alanine + L-Aspartate + Glycine + 2 L-Asparagine + L-Arginine + L-Tyrosine + L-Proline + 2 L-Isoleucine  (cytoplasm)

7893. r_PAS_chr1-4_0394_SP_degradation
   27 H2O + 27 ATP + PAS_chr1-4_0394_sp => 27 H+ + 27 Phosphate + 2 L-Glutamate + 27 ADP + L-Methionine + 4 L-Serine + L-Aspartate + 4 Glycine + L-Asparagine + 2 L-Tyrosine + 2 L-Threonine + 2 L-Leucine + 2 L-Proline  (cytoplasm)

7894. r_PAS_chr1-4_0420_subunit_degradation
   382 H2O + 382 ATP + PAS_chr1-4_0420_subunit => 382 H+ + 382 Phosphate + 18 L-Glutamine + 12 L-Glutamate + 382 ADP + 4 L-Methionine + 16 L-Serine + 27 L-Alanine + 8 L-Aspartate + 31 Glycine + 7 L-Asparagine + 15 L-Arginine + 7 L-Tryptophan + 14 L-Phenylalanine + 15 L-Lysine + 11 L-Tyrosine + 22 L-Threonine + 2 L-Cysteine + 35 L-Leucine + 5 L-Histidine + 20 L-Valine + 11 L-Proline + 15 L-Isoleucine  (cytoplasm)

7895. r_PAS_chr1-4_0421_subunit_degradation
   578 H2O + 578 ATP + PAS_chr1-4_0421_subunit => 578 H+ + 578 Phosphate + 17 L-Glutamine + 24 L-Glutamate + 578 ADP + 8 L-Methionine + 31 L-Serine + 37 L-Alanine + 34 L-Aspartate + 27 Glycine + 24 L-Asparagine + 20 L-Arginine + L-Tryptophan + 20 L-Phenylalanine + 27 L-Lysine + 10 L-Tyrosine + 28 L-Threonine + 9 L-Cysteine + 32 L-Leucine + 13 L-Histidine + 32 L-Valine + 16 L-Proline + 36 L-Isoleucine  (cytoplasm)

7896. r_PAS_chr1-4_0423_subunit_degradation
   474 H2O + 474 ATP + PAS_chr1-4_0423_subunit => 474 H+ + 474 Phosphate + 11 L-Glutamine + 23 L-Glutamate + 474 ADP + 11 L-Methionine + 40 L-Serine + 27 L-Alanine + 11 L-Aspartate + 28 Glycine + 13 L-Asparagine + 21 L-Arginine + 6 L-Tryptophan + 15 L-Phenylalanine + 24 L-Lysine + 13 L-Tyrosine + 20 L-Threonine + 3 L-Cysteine + 34 L-Leucine + 5 L-Histidine + 22 L-Valine + 13 L-Proline + 26 L-Isoleucine  (cytoplasm)

7897. r_PAS_chr1-4_0425_subunit_degradation
   542 H2O + 542 ATP + PAS_chr1-4_0425_subunit => 542 H+ + 542 Phosphate + 10 L-Glutamine + 30 L-Glutamate + 542 ADP + 10 L-Methionine + 26 L-Serine + 32 L-Alanine + 25 L-Aspartate + 25 Glycine + 20 L-Asparagine + 27 L-Arginine + 4 L-Tryptophan + 12 L-Phenylalanine + 37 L-Lysine + 7 L-Tyrosine + 30 L-Threonine + 9 L-Cysteine + 45 L-Leucine + 9 L-Histidine + 25 L-Valine + 22 L-Proline + 13 L-Isoleucine  (cytoplasm)

7898. r_PAS_chr1-4_0426_SP_degradation
   26 H2O + 26 ATP + PAS_chr1-4_0426_sp => 26 H+ + 26 Phosphate + L-Glutamine + 26 ADP + L-Methionine + 3 L-Serine + 4 L-Alanine + L-Asparagine + L-Phenylalanine + L-Lysine + L-Threonine + 2 L-Leucine + 2 L-Valine + 3 L-Isoleucine  (cytoplasm)

7899. r_PAS_chr1-4_0441_SP_degradation
   24 H2O + 24 ATP + PAS_chr1-4_0441_sp => 24 H+ + 24 Phosphate + L-Glutamine + 24 ADP + L-Methionine + L-Serine + 2 L-Asparagine + 2 L-Arginine + 5 L-Leucine + 3 L-Valine + 2 L-Proline + 2 L-Isoleucine  (cytoplasm)

7900. r_PAS_chr1-4_0445_subunit_degradation
   209 H2O + 209 ATP + PAS_chr1-4_0445_subunit => 209 H+ + 209 Phosphate + 5 L-Glutamine + 16 L-Glutamate + 209 ADP + 3 L-Methionine + 17 L-Serine + 24 L-Alanine + 6 L-Aspartate + 8 Glycine + 7 L-Asparagine + 5 L-Arginine + 4 L-Phenylalanine + 10 L-Lysine + 2 L-Tyrosine + 6 L-Threonine + 15 L-Leucine + 2 L-Histidine + 16 L-Valine + 5 L-Proline + 11 L-Isoleucine  (cytoplasm)

7901. r_PAS_chr1-4_0448_SP_degradation
   27 H2O + 27 ATP + PAS_chr1-4_0448_sp => 27 H+ + 27 Phosphate + L-Glutamine + 27 ADP + L-Methionine + L-Serine + 2 L-Alanine + 2 Glycine + L-Phenylalanine + L-Lysine + 4 L-Threonine + 4 L-Leucine + 4 L-Valine  (cytoplasm)

7902. r_PAS_chr1-4_0458_subunit_degradation
   790 H2O + 790 ATP + PAS_chr1-4_0458_subunit => 790 H+ + 790 Phosphate + 20 L-Glutamine + 35 L-Glutamate + 790 ADP + 24 L-Methionine + 45 L-Serine + 47 L-Alanine + 34 L-Aspartate + 60 Glycine + 24 L-Asparagine + 23 L-Arginine + 3 L-Tryptophan + 22 L-Phenylalanine + 44 L-Lysine + 17 L-Tyrosine + 35 L-Threonine + 13 L-Cysteine + 45 L-Leucine + 12 L-Histidine + 35 L-Valine + 28 L-Proline + 43 L-Isoleucine  (cytoplasm)

7903. r_PAS_chr1-4_0459_subunit_degradation
   555 H2O + 555 ATP + PAS_chr1-4_0459_subunit => 555 H+ + 555 Phosphate + 23 L-Glutamine + 29 L-Glutamate + 555 ADP + 12 L-Methionine + 41 L-Serine + 11 L-Alanine + 20 L-Aspartate + 19 Glycine + 33 L-Asparagine + 17 L-Arginine + 6 L-Tryptophan + 20 L-Phenylalanine + 21 L-Lysine + 17 L-Tyrosine + 22 L-Threonine + 3 L-Cysteine + 61 L-Leucine + 8 L-Histidine + 23 L-Valine + 15 L-Proline + 27 L-Isoleucine  (cytoplasm)

7904. r_PAS_chr1-4_0465_subunit_degradation
   375 H2O + 375 ATP + PAS_chr1-4_0465_subunit => 375 H+ + 375 Phosphate + 6 L-Glutamine + 20 L-Glutamate + 375 ADP + 7 L-Methionine + 28 L-Serine + 33 L-Alanine + 16 L-Aspartate + 13 Glycine + 17 L-Asparagine + 15 L-Arginine + 9 L-Phenylalanine + 22 L-Lysine + 9 L-Tyrosine + 20 L-Threonine + L-Cysteine + 25 L-Leucine + 3 L-Histidine + 18 L-Valine + 6 L-Proline + 22 L-Isoleucine  (cytoplasm)

7905. r_PAS_chr1-4_0468_subunit_degradation
   651 H2O + 651 ATP + PAS_chr1-4_0468_subunit => 651 H+ + 651 Phosphate + 18 L-Glutamine + 36 L-Glutamate + 651 ADP + 9 L-Methionine + 41 L-Serine + 33 L-Alanine + 25 L-Aspartate + 36 Glycine + 27 L-Asparagine + 27 L-Arginine + 5 L-Tryptophan + 23 L-Phenylalanine + 27 L-Lysine + 25 L-Tyrosine + 28 L-Threonine + 9 L-Cysteine + 38 L-Leucine + 12 L-Histidine + 41 L-Valine + 19 L-Proline + 23 L-Isoleucine  (cytoplasm)

7906. r_PAS_chr1-4_0470_SP_degradation
   27 H2O + 27 ATP + PAS_chr1-4_0470_sp => 27 H+ + 27 Phosphate + 27 ADP + L-Methionine + 2 L-Serine + L-Aspartate + L-Asparagine + L-Tryptophan + 2 L-Phenylalanine + 2 L-Lysine + 3 L-Tyrosine + L-Cysteine + 3 L-Leucine + 2 L-Valine + 2 L-Proline  (cytoplasm)

7907. r_PAS_chr1-4_0475_SP_degradation
   27 H2O + 27 ATP + PAS_chr1-4_0475_sp => 27 H+ + 27 Phosphate + 27 ADP + L-Methionine + 5 L-Serine + L-Alanine + Glycine + L-Asparagine + L-Arginine + L-Threonine + L-Cysteine + 3 L-Leucine + L-Histidine + 2 L-Valine + 3 L-Isoleucine  (cytoplasm)

7908. r_PAS_chr1-4_0487_subunit_degradation
   230 H2O + 230 ATP + PAS_chr1-4_0487_subunit => 230 H+ + 230 Phosphate + 7 L-Glutamine + 5 L-Glutamate + 230 ADP + 2 L-Methionine + 14 L-Serine + 18 L-Alanine + 4 L-Aspartate + 14 Glycine + 4 L-Asparagine + 11 L-Arginine + 2 L-Tryptophan + 8 L-Phenylalanine + 6 L-Lysine + 11 L-Tyrosine + 12 L-Threonine + L-Cysteine + 23 L-Leucine + 5 L-Histidine + 14 L-Valine + 7 L-Proline + 10 L-Isoleucine  (cytoplasm)

7909. r_PAS_chr1-4_0514_subunit_degradation
   989 H2O + 989 ATP + PAS_chr1-4_0514_subunit => 989 H+ + 989 Phosphate + 46 L-Glutamine + 53 L-Glutamate + 989 ADP + 10 L-Methionine + 58 L-Serine + 43 L-Alanine + 51 L-Aspartate + 35 Glycine + 51 L-Asparagine + 34 L-Arginine + 15 L-Tryptophan + 37 L-Phenylalanine + 65 L-Lysine + 26 L-Tyrosine + 39 L-Threonine + 5 L-Cysteine + 68 L-Leucine + 14 L-Histidine + 40 L-Valine + 26 L-Proline + 46 L-Isoleucine  (cytoplasm)

7910. r_PAS_chr1-4_0538_subunit_degradation
   913 H2O + 913 ATP + PAS_chr1-4_0538_subunit => 913 H+ + 913 Phosphate + 35 L-Glutamine + 37 L-Glutamate + 913 ADP + 14 L-Methionine + 53 L-Serine + 62 L-Alanine + 41 L-Aspartate + 48 Glycine + 33 L-Asparagine + 31 L-Arginine + 8 L-Tryptophan + 32 L-Phenylalanine + 51 L-Lysine + 28 L-Tyrosine + 35 L-Threonine + 9 L-Cysteine + 71 L-Leucine + 13 L-Histidine + 40 L-Valine + 15 L-Proline + 48 L-Isoleucine  (cytoplasm)

7911. r_PAS_chr1-4_0558_subunit_degradation
   577 H2O + 577 ATP + PAS_chr1-4_0558_subunit => 577 H+ + 577 Phosphate + 15 L-Glutamine + 32 L-Glutamate + 577 ADP + 8 L-Methionine + 34 L-Serine + 19 L-Alanine + 29 L-Aspartate + 22 Glycine + 20 L-Asparagine + 28 L-Arginine + 10 L-Tryptophan + 23 L-Phenylalanine + 22 L-Lysine + 19 L-Tyrosine + 34 L-Threonine + 5 L-Cysteine + 35 L-Leucine + 12 L-Histidine + 31 L-Valine + 22 L-Proline + 25 L-Isoleucine  (cytoplasm)

7912. r_PAS_chr1-4_0570_subunit_degradation
   698 H2O + 698 ATP + PAS_chr1-4_0570_subunit => 698 H+ + 698 Phosphate + 13 L-Glutamine + 21 L-Glutamate + 698 ADP + 19 L-Methionine + 42 L-Serine + 32 L-Alanine + 24 L-Aspartate + 54 Glycine + 16 L-Asparagine + 18 L-Arginine + 9 L-Tryptophan + 45 L-Phenylalanine + 27 L-Lysine + 25 L-Tyrosine + 31 L-Threonine + 9 L-Cysteine + 42 L-Leucine + 3 L-Histidine + 44 L-Valine + 17 L-Proline + 47 L-Isoleucine  (cytoplasm)

7913. r_PAS_chr1-4_0575_subunit_degradation
   117 H2O + 117 ATP + PAS_chr1-4_0575_subunit => 117 H+ + 117 Phosphate + 3 L-Glutamine + 6 L-Glutamate + 117 ADP + 2 L-Methionine + 8 L-Serine + 8 L-Alanine + L-Aspartate + 4 Glycine + 2 L-Asparagine + 4 L-Arginine + 6 L-Phenylalanine + 9 L-Lysine + 2 L-Tyrosine + 7 L-Threonine + 9 L-Leucine + L-Histidine + 6 L-Valine + 7 L-Proline + 6 L-Isoleucine  (cytoplasm)

7914. r_PAS_chr1-4_0593_subunit_degradation
   474 H2O + 474 ATP + PAS_chr1-4_0593_subunit => 474 H+ + 474 Phosphate + 9 L-Glutamine + 30 L-Glutamate + 474 ADP + 9 L-Methionine + 29 L-Serine + 37 L-Alanine + 16 L-Aspartate + 25 Glycine + 13 L-Asparagine + 13 L-Arginine + L-Tryptophan + 17 L-Phenylalanine + 22 L-Lysine + 12 L-Tyrosine + 19 L-Threonine + 5 L-Cysteine + 31 L-Leucine + 4 L-Histidine + 27 L-Valine + 24 L-Proline + 23 L-Isoleucine  (cytoplasm)

7915. r_PAS_chr1-4_0615_subunit_degradation
   410 H2O + 410 ATP + PAS_chr1-4_0615_subunit => 410 H+ + 410 Phosphate + 9 L-Glutamine + 12 L-Glutamate + 410 ADP + 4 L-Methionine + 27 L-Serine + 37 L-Alanine + 6 L-Aspartate + 38 Glycine + 7 L-Asparagine + 8 L-Arginine + 20 L-Phenylalanine + 17 L-Lysine + 12 L-Tyrosine + 23 L-Threonine + 4 L-Cysteine + 35 L-Leucine + 2 L-Histidine + 16 L-Valine + 17 L-Proline + 23 L-Isoleucine  (cytoplasm)

7916. r_PAS_chr1-4_0617_SP_degradation
   27 H2O + 27 ATP + PAS_chr1-4_0617_sp => 27 H+ + 27 Phosphate + 2 L-Glutamate + 27 ADP + L-Methionine + 4 L-Serine + L-Alanine + L-Aspartate + 2 Glycine + 2 L-Lysine + 2 L-Tyrosine + 2 L-Leucine + 2 L-Valine + L-Proline + L-Isoleucine  (cytoplasm)

7917. r_PAS_chr1-4_0632_subunit_degradation
   1275 H2O + 1275 ATP + PAS_chr1-4_0632_subunit => 1275 H+ + 1275 Phosphate + 25 L-Glutamine + 58 L-Glutamate + 1275 ADP + 16 L-Methionine + 65 L-Serine + 104 L-Alanine + 45 L-Aspartate + 79 Glycine + 50 L-Asparagine + 41 L-Arginine + 2 L-Tryptophan + 28 L-Phenylalanine + 68 L-Lysine + 20 L-Tyrosine + 57 L-Threonine + 11 L-Cysteine + 89 L-Leucine + 19 L-Histidine + 90 L-Valine + 53 L-Proline + 62 L-Isoleucine  (cytoplasm)

7918. r_PAS_chr1-4_0645_subunit_degradation
   716 H2O + 716 ATP + PAS_chr1-4_0645_subunit => 716 H+ + 716 Phosphate + 24 L-Glutamine + 33 L-Glutamate + 716 ADP + 9 L-Methionine + 37 L-Serine + 32 L-Alanine + 32 L-Aspartate + 29 Glycine + 22 L-Asparagine + 28 L-Arginine + 7 L-Tryptophan + 27 L-Phenylalanine + 47 L-Lysine + 19 L-Tyrosine + 32 L-Threonine + 5 L-Cysteine + 54 L-Leucine + 10 L-Histidine + 39 L-Valine + 31 L-Proline + 35 L-Isoleucine  (cytoplasm)

7919. r_PAS_chr1-4_0663_subunit_degradation
   357 H2O + 357 ATP + PAS_chr1-4_0663_subunit => 357 H+ + 357 Phosphate + 11 L-Glutamine + 18 L-Glutamate + 357 ADP + 7 L-Methionine + 24 L-Serine + 21 L-Alanine + 13 L-Aspartate + 13 Glycine + 17 L-Asparagine + 11 L-Arginine + 3 L-Tryptophan + 13 L-Phenylalanine + 20 L-Lysine + 7 L-Tyrosine + 11 L-Threonine + 2 L-Cysteine + 38 L-Leucine + 3 L-Histidine + 20 L-Valine + 9 L-Proline + 15 L-Isoleucine  (cytoplasm)

7920. r_PAS_chr1-4_0673_SP_degradation
   27 H2O + 27 ATP + PAS_chr1-4_0673_sp => 27 H+ + 27 Phosphate + 27 ADP + L-Methionine + 5 L-Serine + 2 L-Alanine + L-Aspartate + 2 L-Phenylalanine + L-Lysine + 2 L-Tyrosine + 3 L-Leucine + 4 L-Valine  (cytoplasm)

7921. r_PAS_chr1-4_0675_subunit_degradation
   605 H2O + 605 ATP + PAS_chr1-4_0675_subunit => 605 H+ + 605 Phosphate + 16 L-Glutamine + 29 L-Glutamate + 605 ADP + 8 L-Methionine + 41 L-Serine + 23 L-Alanine + 32 L-Aspartate + 20 Glycine + 26 L-Asparagine + 18 L-Arginine + 3 L-Tryptophan + 30 L-Phenylalanine + 41 L-Lysine + 25 L-Tyrosine + 25 L-Threonine + 4 L-Cysteine + 37 L-Leucine + 12 L-Histidine + 29 L-Valine + 17 L-Proline + 31 L-Isoleucine  (cytoplasm)

7922. r_PAS_chr1-4_0685_SP_degradation
   27 H2O + 27 ATP + PAS_chr1-4_0685_sp => 27 H+ + 27 Phosphate + L-Glutamine + 27 ADP + L-Methionine + 2 L-Aspartate + Glycine + 2 L-Asparagine + L-Arginine + 2 L-Lysine + L-Tyrosine + 2 L-Threonine + 2 L-Leucine + 3 L-Valine + 3 L-Isoleucine  (cytoplasm)

7923. r_PAS_chr1-4_0696_SP_degradation
   27 H2O + 27 ATP + PAS_chr1-4_0696_sp => 27 H+ + 27 Phosphate + 27 ADP + L-Methionine + 2 L-Serine + 3 L-Alanine + Glycine + L-Asparagine + 2 L-Arginine + L-Tryptophan + L-Phenylalanine + L-Threonine + 5 L-Leucine + 2 L-Valine + L-Isoleucine  (cytoplasm)

7924. r_PAS_chr1-4_0703_subunit_degradation
   798 H2O + 798 ATP + PAS_chr1-4_0703_subunit => 798 H+ + 798 Phosphate + 27 L-Glutamine + 47 L-Glutamate + 798 ADP + 10 L-Methionine + 54 L-Serine + 26 L-Alanine + 41 L-Aspartate + 25 Glycine + 25 L-Asparagine + 29 L-Arginine + 9 L-Tryptophan + 30 L-Phenylalanine + 55 L-Lysine + 13 L-Tyrosine + 31 L-Threonine + 12 L-Cysteine + 61 L-Leucine + 13 L-Histidine + 39 L-Valine + 31 L-Proline + 37 L-Isoleucine  (cytoplasm)

7925. r_PAS_chr2-1_0055_SP_degradation
   27 H2O + 27 ATP + PAS_chr2-1_0055_sp => 27 H+ + 27 Phosphate + L-Glutamine + L-Glutamate + 27 ADP + L-Methionine + 3 L-Alanine + 5 Glycine + L-Tyrosine + L-Threonine + 3 L-Leucine + 2 L-Valine + 2 L-Proline + L-Isoleucine  (cytoplasm)

7926. r_PAS_chr2-1_0057_SP_degradation
   27 H2O + 27 ATP + PAS_chr2-1_0057_sp => 27 H+ + 27 Phosphate + L-Glutamine + L-Glutamate + 27 ADP + L-Methionine + 4 L-Serine + L-Alanine + L-Aspartate + 2 Glycine + L-Asparagine + L-Arginine + L-Phenylalanine + 3 L-Lysine + L-Threonine + 2 L-Valine + L-Proline  (cytoplasm)

7927. r_PAS_chr2-1_0065_SP_degradation
   27 H2O + 27 ATP + PAS_chr2-1_0065_sp => 27 H+ + 27 Phosphate + L-Glutamine + 2 L-Glutamate + 27 ADP + L-Methionine + 4 L-Serine + 3 L-Aspartate + Glycine + 3 L-Asparagine + 2 L-Phenylalanine + L-Lysine + L-Tyrosine + L-Leucine + L-Valine  (cytoplasm)

7928. r_PAS_chr2-1_0089_subunit_degradation
   1301 H2O + 1301 ATP + PAS_chr2-1_0089_subunit => 1301 H+ + 1301 Phosphate + 46 L-Glutamine + 71 L-Glutamate + 1301 ADP + 17 L-Methionine + 83 L-Serine + 63 L-Alanine + 55 L-Aspartate + 68 Glycine + 42 L-Asparagine + 50 L-Arginine + 15 L-Tryptophan + 45 L-Phenylalanine + 63 L-Lysine + 35 L-Tyrosine + 43 L-Threonine + 9 L-Cysteine + 83 L-Leucine + 32 L-Histidine + 65 L-Valine + 54 L-Proline + 63 L-Isoleucine  (cytoplasm)

7929. r_PAS_chr2-1_0090_subunit_degradation
   664 H2O + 664 ATP + PAS_chr2-1_0090_subunit => 664 H+ + 664 Phosphate + 16 L-Glutamine + 31 L-Glutamate + 664 ADP + 14 L-Methionine + 34 L-Serine + 36 L-Alanine + 23 L-Aspartate + 32 Glycine + 26 L-Asparagine + 16 L-Arginine + 6 L-Tryptophan + 20 L-Phenylalanine + 51 L-Lysine + 20 L-Tyrosine + 30 L-Threonine + 8 L-Cysteine + 49 L-Leucine + 13 L-Histidine + 22 L-Valine + 28 L-Proline + 37 L-Isoleucine  (cytoplasm)

7930. r_PAS_chr2-1_0100_subunit_degradation
   319 H2O + 319 ATP + PAS_chr2-1_0100_subunit => 319 H+ + 319 Phosphate + 10 L-Glutamine + 39 L-Glutamate + 319 ADP + 3 L-Methionine + 20 L-Serine + 22 L-Alanine + 21 L-Aspartate + 10 Glycine + 13 L-Asparagine + 5 L-Arginine + L-Tryptophan + 5 L-Phenylalanine + 23 L-Lysine + 4 L-Tyrosine + 12 L-Threonine + 16 L-Leucine + 5 L-Histidine + 19 L-Valine + 9 L-Proline + 10 L-Isoleucine  (cytoplasm)

7931. r_PAS_chr2-1_0103_SP_degradation
   28 H2O + 28 ATP + PAS_chr2-1_0103_sp => 28 H+ + 28 Phosphate + L-Glutamine + L-Glutamate + 28 ADP + L-Methionine + 3 L-Serine + 3 L-Alanine + 2 L-Phenylalanine + L-Threonine + 5 L-Leucine + L-Valine + L-Proline + 3 L-Isoleucine  (cytoplasm)

7932. r_PAS_chr2-1_0111_subunit_degradation
   289 H2O + 289 ATP + PAS_chr2-1_0111_subunit => 289 H+ + 289 Phosphate + 10 L-Glutamine + 14 L-Glutamate + 289 ADP + 3 L-Methionine + 15 L-Serine + 8 L-Alanine + 14 L-Aspartate + 15 Glycine + 10 L-Asparagine + 13 L-Arginine + 2 L-Tryptophan + 6 L-Phenylalanine + 18 L-Lysine + 8 L-Tyrosine + 10 L-Threonine + 2 L-Cysteine + 27 L-Leucine + 4 L-Histidine + 9 L-Valine + 14 L-Proline + 22 L-Isoleucine  (cytoplasm)

7933. r_PAS_chr2-1_0120_subunit_degradation
   475 H2O + 475 ATP + PAS_chr2-1_0120_subunit => 475 H+ + 475 Phosphate + 10 L-Glutamine + 21 L-Glutamate + 475 ADP + 10 L-Methionine + 37 L-Serine + 23 L-Alanine + 16 L-Aspartate + 26 Glycine + 20 L-Asparagine + 14 L-Arginine + L-Tryptophan + 12 L-Phenylalanine + 25 L-Lysine + 13 L-Tyrosine + 25 L-Threonine + 5 L-Cysteine + 36 L-Leucine + 6 L-Histidine + 27 L-Valine + 16 L-Proline + 24 L-Isoleucine  (cytoplasm)

7934. r_PAS_chr2-1_0123_subunit_degradation
   1326 H2O + 1326 ATP + PAS_chr2-1_0123_subunit => 1326 H+ + 1326 Phosphate + 41 L-Glutamine + 56 L-Glutamate + 1326 ADP + 14 L-Methionine + 91 L-Serine + 42 L-Alanine + 70 L-Aspartate + 51 Glycine + 52 L-Asparagine + 47 L-Arginine + 18 L-Tryptophan + 36 L-Phenylalanine + 80 L-Lysine + 45 L-Tyrosine + 56 L-Threonine + 17 L-Cysteine + 102 L-Leucine + 29 L-Histidine + 64 L-Valine + 42 L-Proline + 68 L-Isoleucine  (cytoplasm)

7935. r_PAS_chr2-1_0125_subunit_degradation
   1595 H2O + 1595 ATP + PAS_chr2-1_0125_subunit => 1595 H+ + 1595 Phosphate + 53 L-Glutamine + 91 L-Glutamate + 1595 ADP + 45 L-Methionine + 78 L-Serine + 67 L-Alanine + 77 L-Aspartate + 83 Glycine + 43 L-Asparagine + 86 L-Arginine + 9 L-Tryptophan + 46 L-Phenylalanine + 71 L-Lysine + 43 L-Tyrosine + 77 L-Threonine + 17 L-Cysteine + 101 L-Leucine + 31 L-Histidine + 66 L-Valine + 55 L-Proline + 89 L-Isoleucine  (cytoplasm)

7936. r_PAS_chr2-1_0140_SP_degradation
   40 H2O + 40 ATP + PAS_chr2-1_0140_sp => 40 H+ + 40 Phosphate + 40 ADP + 3 L-Methionine + 2 L-Serine + 5 L-Alanine + L-Arginine + L-Tryptophan + L-Phenylalanine + 2 L-Lysine + L-Tyrosine + L-Threonine + 7 L-Leucine + 4 L-Valine + 3 L-Proline  (cytoplasm)

7937. r_PAS_chr2-1_0146_subunit_degradation
   215 H2O + 215 ATP + PAS_chr2-1_0146_subunit => 215 H+ + 215 Phosphate + 6 L-Glutamine + 15 L-Glutamate + 215 ADP + 4 L-Methionine + 10 L-Serine + 9 L-Alanine + 8 L-Aspartate + 8 Glycine + 12 L-Asparagine + 7 L-Arginine + 6 L-Phenylalanine + 13 L-Lysine + 11 L-Tyrosine + 8 L-Threonine + 18 L-Leucine + 5 L-Histidine + 14 L-Valine + 6 L-Proline + 7 L-Isoleucine  (cytoplasm)

7938. r_PAS_chr2-1_0163_subunit_degradation
   1420 H2O + 1420 ATP + PAS_chr2-1_0163_subunit => 1420 H+ + 1420 Phosphate + 45 L-Glutamine + 73 L-Glutamate + 1420 ADP + 26 L-Methionine + 77 L-Serine + 63 L-Alanine + 66 L-Aspartate + 54 Glycine + 59 L-Asparagine + 55 L-Arginine + 8 L-Tryptophan + 50 L-Phenylalanine + 84 L-Lysine + 44 L-Tyrosine + 64 L-Threonine + 21 L-Cysteine + 102 L-Leucine + 17 L-Histidine + 70 L-Valine + 47 L-Proline + 69 L-Isoleucine  (cytoplasm)

7939. r_PAS_chr2-1_0166_subunit_degradation
   451 H2O + 451 ATP + PAS_chr2-1_0166_subunit => 451 H+ + 451 Phosphate + 12 L-Glutamine + 15 L-Glutamate + 451 ADP + 10 L-Methionine + 38 L-Serine + 27 L-Alanine + 10 L-Aspartate + 32 Glycine + 11 L-Asparagine + 14 L-Arginine + 6 L-Tryptophan + 19 L-Phenylalanine + 13 L-Lysine + 16 L-Tyrosine + 27 L-Threonine + 2 L-Cysteine + 37 L-Leucine + 10 L-Histidine + 20 L-Valine + 13 L-Proline + 16 L-Isoleucine  (cytoplasm)

7940. r_PAS_chr2-1_0168_subunit_degradation
   1086 H2O + 1086 ATP + PAS_chr2-1_0168_subunit => 1086 H+ + 1086 Phosphate + 39 L-Glutamine + 51 L-Glutamate + 1086 ADP + 10 L-Methionine + 65 L-Serine + 58 L-Alanine + 43 L-Aspartate + 61 Glycine + 52 L-Asparagine + 36 L-Arginine + 8 L-Tryptophan + 27 L-Phenylalanine + 57 L-Lysine + 31 L-Tyrosine + 40 L-Threonine + 6 L-Cysteine + 75 L-Leucine + 13 L-Histidine + 58 L-Valine + 34 L-Proline + 73 L-Isoleucine  (cytoplasm)

7941. r_PAS_chr2-1_0197_subunit_degradation
   681 H2O + 681 ATP + PAS_chr2-1_0197_subunit => 681 H+ + 681 Phosphate + 17 L-Glutamine + 35 L-Glutamate + 681 ADP + 12 L-Methionine + 41 L-Serine + 26 L-Alanine + 23 L-Aspartate + 39 Glycine + 22 L-Asparagine + 23 L-Arginine + 17 L-Tryptophan + 20 L-Phenylalanine + 32 L-Lysine + 20 L-Tyrosine + 34 L-Threonine + 7 L-Cysteine + 45 L-Leucine + 14 L-Histidine + 42 L-Valine + 25 L-Proline + 31 L-Isoleucine  (cytoplasm)

7942. r_PAS_chr2-1_0199_SP_degradation
   27 H2O + 27 ATP + PAS_chr2-1_0199_sp => 27 H+ + 27 Phosphate + 2 L-Glutamate + 27 ADP + L-Methionine + L-Alanine + L-Aspartate + Glycine + 2 L-Lysine + L-Tyrosine + 2 L-Threonine + L-Cysteine + 3 L-Leucine + L-Histidine + 2 L-Valine + 2 L-Proline + L-Isoleucine  (cytoplasm)

7943. r_PAS_chr2-1_0212_SP_degradation
   27 H2O + 27 ATP + PAS_chr2-1_0212_sp => 27 H+ + 27 Phosphate + 2 L-Glutamine + 27 ADP + 2 L-Methionine + 3 L-Serine + L-Asparagine + L-Arginine + L-Phenylalanine + 2 L-Threonine + 2 L-Cysteine + 3 L-Leucine + 2 L-Valine + L-Proline + L-Isoleucine  (cytoplasm)

7944. r_PAS_chr2-1_0226_subunit_degradation
   340 H2O + 340 ATP + PAS_chr2-1_0226_subunit => 340 H+ + 340 Phosphate + 17 L-Glutamine + 12 L-Glutamate + 340 ADP + 17 L-Methionine + 20 L-Serine + 16 L-Alanine + 10 L-Aspartate + 14 Glycine + 10 L-Asparagine + 15 L-Arginine + 2 L-Tryptophan + 17 L-Phenylalanine + 15 L-Lysine + 9 L-Tyrosine + 18 L-Threonine + 4 L-Cysteine + 17 L-Leucine + 4 L-Histidine + 13 L-Valine + 19 L-Proline + 14 L-Isoleucine  (cytoplasm)

7945. r_PAS_chr2-1_0230_subunit_degradation
   412 H2O + 412 ATP + PAS_chr2-1_0230_subunit => 412 H+ + 412 Phosphate + 13 L-Glutamine + 12 L-Glutamate + 412 ADP + 3 L-Methionine + 41 L-Serine + 16 L-Alanine + 22 L-Aspartate + 15 Glycine + 27 L-Asparagine + 11 L-Arginine + 5 L-Tryptophan + 16 L-Phenylalanine + 22 L-Lysine + 13 L-Tyrosine + 13 L-Threonine + 5 L-Cysteine + 41 L-Leucine + 7 L-Histidine + 14 L-Valine + 8 L-Proline + 14 L-Isoleucine  (cytoplasm)

7946. r_PAS_chr2-1_0235_SP_degradation
   27 H2O + 27 ATP + PAS_chr2-1_0235_sp => 27 H+ + 27 Phosphate + L-Glutamine + 27 ADP + 3 L-Methionine + L-Serine + 4 L-Alanine + L-Aspartate + 4 L-Phenylalanine + L-Tyrosine + 2 L-Leucine + L-Histidine + L-Valine + 2 L-Isoleucine  (cytoplasm)

7947. r_PAS_chr2-1_0238_subunit_degradation
   434 H2O + 434 ATP + PAS_chr2-1_0238_subunit => 434 H+ + 434 Phosphate + 9 L-Glutamine + 16 L-Glutamate + 434 ADP + 6 L-Methionine + 29 L-Serine + 35 L-Alanine + 18 L-Aspartate + 30 Glycine + 13 L-Asparagine + 9 L-Arginine + 11 L-Phenylalanine + 23 L-Lysine + 6 L-Tyrosine + 24 L-Threonine + 31 L-Leucine + 6 L-Histidine + 34 L-Valine + 19 L-Proline + 16 L-Isoleucine  (cytoplasm)

7948. r_PAS_chr2-1_0242_subunit_degradation
   557 H2O + 557 ATP + PAS_chr2-1_0242_subunit => 557 H+ + 557 Phosphate + 18 L-Glutamine + 31 L-Glutamate + 557 ADP + 9 L-Methionine + 40 L-Serine + 30 L-Alanine + 22 L-Aspartate + 26 Glycine + 17 L-Asparagine + 27 L-Arginine + 8 L-Tryptophan + 21 L-Phenylalanine + 27 L-Lysine + 15 L-Tyrosine + 12 L-Threonine + 3 L-Cysteine + 41 L-Leucine + 12 L-Histidine + 28 L-Valine + 22 L-Proline + 21 L-Isoleucine  (cytoplasm)

7949. r_PAS_chr2-1_0256_SP_degradation
   27 H2O + 27 ATP + PAS_chr2-1_0256_sp => 27 H+ + 27 Phosphate + 2 L-Glutamine + 2 L-Glutamate + 27 ADP + L-Methionine + L-Serine + 3 L-Aspartate + Glycine + L-Arginine + 4 L-Lysine + L-Threonine + L-Leucine + 2 L-Valine + 2 L-Isoleucine  (cytoplasm)

7950. r_PAS_chr2-1_0257_SP_degradation
   27 H2O + 27 ATP + PAS_chr2-1_0257_sp => 27 H+ + 27 Phosphate + 4 L-Glutamate + 27 ADP + L-Methionine + 2 L-Serine + 2 L-Aspartate + Glycine + 2 L-Arginine + L-Phenylalanine + 2 L-Lysine + L-Tyrosine + 2 L-Threonine + 3 L-Leucine  (cytoplasm)

7951. r_PAS_chr2-1_0279_SP_degradation
   27 H2O + 27 ATP + PAS_chr2-1_0279_sp => 27 H+ + 27 Phosphate + 4 L-Glutamine + 27 ADP + L-Methionine + L-Serine + L-Alanine + Glycine + L-Arginine + L-Tryptophan + 2 L-Phenylalanine + 2 L-Lysine + L-Threonine + 3 L-Leucine + 2 L-Proline + L-Isoleucine  (cytoplasm)

7952. r_PAS_chr2-1_0307_SP_degradation
   23 H2O + 23 ATP + PAS_chr2-1_0307_sp => 23 H+ + 23 Phosphate + 23 ADP + L-Methionine + L-Serine + 2 L-Alanine + 2 Glycine + L-Asparagine + 2 L-Phenylalanine + L-Lysine + 2 L-Threonine + 4 L-Leucine + 2 L-Valine  (cytoplasm)

7953. r_PAS_chr2-1_0344_subunit_degradation
   140 H2O + 140 ATP + PAS_chr2-1_0344_subunit => 140 H+ + 140 Phosphate + 6 L-Glutamine + 8 L-Glutamate + 140 ADP + 5 L-Methionine + 6 L-Serine + 5 L-Alanine + 9 L-Aspartate + 4 Glycine + 4 L-Asparagine + 8 L-Arginine + 2 L-Phenylalanine + 11 L-Lysine + 2 L-Tyrosine + 6 L-Threonine + 6 L-Cysteine + 10 L-Leucine + L-Histidine + 5 L-Valine + 6 L-Proline + 5 L-Isoleucine  (cytoplasm)

7954. r_PAS_chr2-1_0351_subunit_degradation
   730 H2O + 730 ATP + PAS_chr2-1_0351_subunit => 730 H+ + 730 Phosphate + 7 L-Glutamine + 26 L-Glutamate + 730 ADP + 10 L-Methionine + 45 L-Serine + 47 L-Alanine + 15 L-Aspartate + 51 Glycine + 33 L-Asparagine + 20 L-Arginine + 13 L-Tryptophan + 40 L-Phenylalanine + 20 L-Lysine + 26 L-Tyrosine + 20 L-Threonine + 5 L-Cysteine + 50 L-Leucine + 5 L-Histidine + 61 L-Valine + 23 L-Proline + 46 L-Isoleucine  (cytoplasm)

7955. r_PAS_chr2-1_0359_subunit_degradation
   313 H2O + 313 ATP + PAS_chr2-1_0359_subunit => 313 H+ + 313 Phosphate + 11 L-Glutamine + 14 L-Glutamate + 313 ADP + 11 L-Methionine + 9 L-Serine + 11 L-Alanine + 14 L-Aspartate + 12 Glycine + 9 L-Asparagine + 12 L-Arginine + 9 L-Phenylalanine + 17 L-Lysine + 10 L-Tyrosine + 19 L-Threonine + 6 L-Cysteine + 20 L-Leucine + 6 L-Histidine + 16 L-Valine + 23 L-Proline + 13 L-Isoleucine  (cytoplasm)

7956. r_PAS_chr2-1_0363_subunit_degradation
   157 H2O + 157 ATP + PAS_chr2-1_0363_subunit => 157 H+ + 157 Phosphate + 2 L-Glutamine + 6 L-Glutamate + 157 ADP + 2 L-Methionine + 5 L-Serine + 14 L-Alanine + 8 L-Aspartate + 6 Glycine + 5 L-Asparagine + 8 L-Arginine + 4 L-Tryptophan + 8 L-Phenylalanine + 10 L-Lysine + 5 L-Tyrosine + 8 L-Threonine + 6 L-Leucine + 8 L-Histidine + 9 L-Valine + 5 L-Proline + 3 L-Isoleucine  (cytoplasm)

7957. r_PAS_chr2-1_0383_subunit_degradation
   650 H2O + 650 ATP + PAS_chr2-1_0383_subunit => 650 H+ + 650 Phosphate + 18 L-Glutamine + 34 L-Glutamate + 650 ADP + 11 L-Methionine + 49 L-Serine + 30 L-Alanine + 26 L-Aspartate + 37 Glycine + 19 L-Asparagine + 30 L-Arginine + 6 L-Tryptophan + 22 L-Phenylalanine + 29 L-Lysine + 19 L-Tyrosine + 20 L-Threonine + 9 L-Cysteine + 49 L-Leucine + 16 L-Histidine + 20 L-Valine + 30 L-Proline + 27 L-Isoleucine  (cytoplasm)

7958. r_PAS_chr2-1_0395_subunit_degradation
   599 H2O + 599 ATP + PAS_chr2-1_0395_subunit => 599 H+ + 599 Phosphate + 17 L-Glutamine + 28 L-Glutamate + 599 ADP + 6 L-Methionine + 31 L-Serine + 22 L-Alanine + 35 L-Aspartate + 28 Glycine + 32 L-Asparagine + 19 L-Arginine + 6 L-Tryptophan + 15 L-Phenylalanine + 32 L-Lysine + 15 L-Tyrosine + 23 L-Threonine + 6 L-Cysteine + 48 L-Leucine + 8 L-Histidine + 35 L-Valine + 21 L-Proline + 35 L-Isoleucine  (cytoplasm)

7959. r_PAS_chr2-1_0396_subunit_degradation
   711 H2O + 711 ATP + PAS_chr2-1_0396_subunit => 711 H+ + 711 Phosphate + 21 L-Glutamine + 30 L-Glutamate + 711 ADP + 11 L-Methionine + 51 L-Serine + 30 L-Alanine + 37 L-Aspartate + 28 Glycine + 23 L-Asparagine + 22 L-Arginine + 12 L-Tryptophan + 30 L-Phenylalanine + 39 L-Lysine + 26 L-Tyrosine + 27 L-Threonine + 7 L-Cysteine + 55 L-Leucine + 12 L-Histidine + 34 L-Valine + 23 L-Proline + 30 L-Isoleucine  (cytoplasm)

7960. r_PAS_chr2-1_0400_subunit_degradation
   627 H2O + 627 ATP + PAS_chr2-1_0400_subunit => 627 H+ + 627 Phosphate + 15 L-Glutamine + 26 L-Glutamate + 627 ADP + 13 L-Methionine + 45 L-Serine + 25 L-Alanine + 30 L-Aspartate + 32 Glycine + 25 L-Asparagine + 21 L-Arginine + 2 L-Tryptophan + 21 L-Phenylalanine + 27 L-Lysine + 18 L-Tyrosine + 28 L-Threonine + 6 L-Cysteine + 43 L-Leucine + 10 L-Histidine + 35 L-Valine + 30 L-Proline + 32 L-Isoleucine  (cytoplasm)

7961. r_PAS_chr2-1_0409_SP_degradation
   27 H2O + 27 ATP + PAS_chr2-1_0409_sp => 27 H+ + 27 Phosphate + L-Glutamate + 27 ADP + L-Methionine + L-Serine + 2 L-Alanine + L-Arginine + L-Tryptophan + L-Phenylalanine + L-Lysine + 3 L-Threonine + 6 L-Leucine + L-Valine + L-Proline + L-Isoleucine  (cytoplasm)

7962. r_PAS_chr2-1_0419_SP_degradation
   27 H2O + 27 ATP + PAS_chr2-1_0419_sp => 27 H+ + 27 Phosphate + 2 L-Glutamine + 27 ADP + L-Methionine + L-Serine + 2 L-Alanine + L-Aspartate + 4 Glycine + L-Asparagine + L-Arginine + 2 L-Lysine + L-Tyrosine + L-Threonine + L-Leucine + 3 L-Proline  (cytoplasm)

7963. r_PAS_chr2-1_0423_SP_degradation
   26 H2O + 26 ATP + PAS_chr2-1_0423_sp => 26 H+ + 26 Phosphate + 26 ADP + 2 L-Methionine + L-Serine + 2 L-Alanine + Glycine + L-Asparagine + L-Tryptophan + 2 L-Phenylalanine + L-Lysine + L-Threonine + L-Cysteine + 2 L-Leucine + L-Histidine + 2 L-Valine + 2 L-Isoleucine  (cytoplasm)

7964. r_PAS_chr2-1_0454_SP_degradation
   20 H2O + 20 ATP + PAS_chr2-1_0454_sp => 20 H+ + 20 Phosphate + 20 ADP + L-Methionine + 2 L-Serine + 2 L-Alanine + L-Asparagine + L-Phenylalanine + L-Tyrosine + L-Threonine + L-Cysteine + 5 L-Leucine + L-Isoleucine  (cytoplasm)

7965. r_PAS_chr2-1_0456_subunit_degradation
   943 H2O + 943 ATP + PAS_chr2-1_0456_subunit => 943 H+ + 943 Phosphate + 18 L-Glutamine + 56 L-Glutamate + 943 ADP + 12 L-Methionine + 48 L-Serine + 65 L-Alanine + 37 L-Aspartate + 51 Glycine + 37 L-Asparagine + 42 L-Arginine + 6 L-Tryptophan + 23 L-Phenylalanine + 43 L-Lysine + 16 L-Tyrosine + 47 L-Threonine + 13 L-Cysteine + 60 L-Leucine + 15 L-Histidine + 63 L-Valine + 31 L-Proline + 44 L-Isoleucine  (cytoplasm)

7966. r_PAS_chr2-1_0489_SP_degradation
   27 H2O + 27 ATP + PAS_chr2-1_0489_sp => 27 H+ + 27 Phosphate + L-Glutamine + 2 L-Glutamate + 27 ADP + L-Methionine + 5 L-Serine + L-Aspartate + 2 Glycine + 2 L-Asparagine + 2 L-Lysine + L-Tyrosine + L-Threonine + L-Leucine + 2 L-Valine  (cytoplasm)

7967. r_PAS_chr2-1_0500_subunit_degradation
   832 H2O + 832 ATP + PAS_chr2-1_0500_subunit => 832 H+ + 832 Phosphate + 25 L-Glutamine + 27 L-Glutamate + 832 ADP + 12 L-Methionine + 63 L-Serine + 24 L-Alanine + 44 L-Aspartate + 35 Glycine + 37 L-Asparagine + 27 L-Arginine + 2 L-Tryptophan + 28 L-Phenylalanine + 45 L-Lysine + 18 L-Tyrosine + 33 L-Threonine + 10 L-Cysteine + 58 L-Leucine + 12 L-Histidine + 44 L-Valine + 46 L-Proline + 51 L-Isoleucine  (cytoplasm)

7968. r_PAS_chr2-1_0506_subunit_degradation
   590 H2O + 590 ATP + PAS_chr2-1_0506_subunit => 590 H+ + 590 Phosphate + 25 L-Glutamine + 15 L-Glutamate + 590 ADP + 12 L-Methionine + 52 L-Serine + 18 L-Alanine + 22 L-Aspartate + 31 Glycine + 54 L-Asparagine + 23 L-Arginine + 3 L-Tryptophan + 19 L-Phenylalanine + 30 L-Lysine + 4 L-Tyrosine + 33 L-Threonine + 33 L-Leucine + 9 L-Histidine + 20 L-Valine + 30 L-Proline + 22 L-Isoleucine  (cytoplasm)

7969. r_PAS_chr2-1_0512_subunit_degradation
   668 H2O + 668 ATP + PAS_chr2-1_0512_subunit => 668 H+ + 668 Phosphate + 26 L-Glutamine + 41 L-Glutamate + 668 ADP + 11 L-Methionine + 44 L-Serine + 22 L-Alanine + 26 L-Aspartate + 22 Glycine + 26 L-Asparagine + 29 L-Arginine + 4 L-Tryptophan + 29 L-Phenylalanine + 40 L-Lysine + 19 L-Tyrosine + 26 L-Threonine + 7 L-Cysteine + 58 L-Leucine + 18 L-Histidine + 24 L-Valine + 17 L-Proline + 26 L-Isoleucine  (cytoplasm)

7970. r_PAS_chr2-1_0520_subunit_degradation
   601 H2O + 601 ATP + PAS_chr2-1_0520_subunit => 601 H+ + 601 Phosphate + 28 L-Glutamine + 40 L-Glutamate + 601 ADP + 6 L-Methionine + 37 L-Serine + 27 L-Alanine + 42 L-Aspartate + 11 Glycine + 26 L-Asparagine + 30 L-Arginine + 4 L-Tryptophan + 12 L-Phenylalanine + 66 L-Lysine + 11 L-Tyrosine + 21 L-Threonine + L-Cysteine + 34 L-Leucine + 5 L-Histidine + 20 L-Valine + 17 L-Proline + 26 L-Isoleucine  (cytoplasm)